# De Novo Triacylglycerol Biosynthesis TG(8:0/18:0/17:0) (SMP0026658, PW027533)

Organism: Homo sapiens
Category: Metabolite Pathway / Metabolic

## Summary
A triglyceride (TG, triacylglycerol, TAG, or triacylglyceride) is an ester derived from glycerol and three fatty acids. Triglycerides are the main constituents of body fat in humans and other animals, as well as vegetable fat. They are also present in the blood to enable the bidirectional transference of adipose fat and blood glucose from the liver, and are a major component of human skin oils. (Wikipedia) De novo biosynthesis of triglycerides is also known as the phosphatidic acid pathway, and it is mainly associated with the liver and adipose tissue. All membrane-localized enzymes are coloured dark green in the image. First, dihydroxyacetone phosphate (or glycerone phosphate) from glycolysis is used by the cytosolic enzyme glycerol-3-phosphate dehydrogenase [NAD(+)] to synthesize sn-glycerol 3-phosphate. Second, the mitochondrial outer membrane enzyme glycerol-3-phosphate acyltransferase esterifies an acyl-group to the sn-1 position of sn-glycerol 3-phosphate to form 1-acyl-sn-glycerol 3-phosphate (lysophosphatidic acid or LPA). The next three steps are localized to the endoplasmic reticulum membrane. The enzyme 1-acyl-sn-glycerol-3-phosphate acyltransferase converts LPA into phosphatidic acid (1,2-diacyl-sn-glycerol 3-phosphate) by esterifying an acyl-group to the sn-2 position of the glycerol backbone. Next, magnesium-dependent phosphatidate phosphatase catalyzes the conversion of phosphatidic acid into diacylglycerol. Last, the enzyme diacylglycerol O-acyltransferase synthesizes triacylglycerol from diacylglycerol and a fatty acyl-CoA.

## Reactions
1. NADH + Dihydroxyacetone phosphate + Hydrogen Ion => NAD + Glycerol 3-phosphate; catalyst: Glycerol-3-phosphate dehydrogenase [NAD(+)], cytoplasmic (GPD1)
2. Octanoyl-CoA + Glycerol 3-phosphate => Coenzyme A + LPA(8:0/0:0); catalyst: Glycerol-3-phosphate acyltransferase 1, mitochondrial (GPAM)
3. LPA(8:0/0:0) + Stearoyl-CoA => Coenzyme A + PA(8:0/18:0); catalyst: 1-acyl-sn-glycerol-3-phosphate acyltransferase alpha (AGPAT1)
4. Water + PA(8:0/18:0) => DG(8:0/18:0/0:0) + Phosphate; catalyst: Phosphatidate phosphatase LPIN1 (LPIN1)
5. Heptadecanoyl-CoA + DG(8:0/18:0/0:0) => Coenzyme A + TG(8:0/18:0/17:0); catalyst: Diacylglycerol O-acyltransferase 1 (DGAT1)

## Linked pathways
Glycolysis via Dihydroxyacetone phosphate

## Proteins
Glycerol-3-phosphate acyltransferase 1, mitochondrial (GPAM, Q9HCL2); Glycerol-3-phosphate dehydrogenase [NAD(+)], cytoplasmic (GPD1, P21695); 1-acyl-sn-glycerol-3-phosphate acyltransferase alpha (AGPAT1, Q99943); Diacylglycerol O-acyltransferase 1 (DGAT1, O75907); Phosphatidate phosphatase LPIN1 (LPIN1, Q14693)

## Metabolites
Coenzyme A; DG(8:0/18:0/0:0); Dihydroxyacetone phosphate; Glycerol 3-phosphate; Heptadecanoyl-CoA; Hydrogen Ion; LPA(8:0/0:0); NAD; NADH; Octanoyl-CoA; PA(8:0/18:0); Phosphate; Stearoyl-CoA; TG(8:0/18:0/17:0); Water

## References
PMID 18238778, PMID 21873652, PMID 16214399, PMID 8944226, PMID 24549054, PMID 7772607, PMID 14702039, PMID 17974005